Lactobacillus plantarum strain CIF17AN2 (Tjmoutinho/Lactobacillus): Glycine, serine and threonine metabolism
Organism: Lactiplantibacillus plantarum
21 reactions and 30 genes.
The model file names no subsystems; reactions are grouped by the subsystem or pathway that their identifiers have in BiGG, VMH, KEGG or MetaCyc, so a group may be only a fragment of its pathway.

reaction | equation | compartment | EC | gene rule | PMID
ATP:L-aspartate 4-phosphotransferase | ATP + L-Aspartate <=> ADP + 4-Phospho-L-aspartate | cytosol | 2.7.2.4 | (1590_._344_._peg_._2546 or 1590_._344_._peg_._2791) or 1590_._344_._peg_._1684 | -
L-Aspartate-4-semialdehyde:NADP+ oxidoreductase (phosphorylating) | NADPH + H+ + 4-Phospho-L-aspartate => NADP + Phosphate + L-Aspartate4-semialdehyde | cytosol | 1.2.1.11 | 1590_._344_._peg_._2678 or 1590_._344_._peg_._2678 | -
L-Homoserine:NAD+ oxidoreductase | NAD + L-Homoserine <=> NADH + H+ + L-Aspartate4-semialdehyde | cytosol | 1.1.1.3 | (1590_._344_._peg_._2243 or 1590_._344_._peg_._2340) or (1590_._344_._peg_._2243 or 1590_._344_._peg_._2340) | -
L-Homoserine:NADP+ oxidoreductase | NADP + L-Homoserine <=> NADPH + H+ + L-Aspartate4-semialdehyde | cytosol | 1.1.1.3 | (1590_._344_._peg_._2243 or 1590_._344_._peg_._2340) or (1590_._344_._peg_._2243 or 1590_._344_._peg_._2340) | -
ATP:(R)-glycerate 3-phosphotransferase | ATP + Glycerate <=> ADP + H+ + 3-Phosphoglycerate | cytosol | 2.7.1.31 | 1590_._344_._peg_._127 or 1590_._344_._peg_._2453 | -
3-Phospho-D-glycerate:NAD+ 2-oxidoreductase | NAD + 3-Phosphoglycerate <=> NADH + H+ + 3-Phosphonooxypyruvate | cytosol | 1.1.1.95 | 1590_._344_._peg_._2655 or 1590_._344_._peg_._375 or 1590_._344_._peg_._723 | -
3-Phosphoserine:2-oxoglutarate aminotransferase | 2-Oxoglutarate + phosphoserine <=> L-Glutamate + 3-Phosphonooxypyruvate | cytosol | 2.6.1.52 | 1590_._344_._peg_._376 | -
D-Glycerate:NADP+ 2-oxidoreductase | NADP + Glycerate <=> NADPH + H+ + Hydroxypyruvate | cytosol | 1.1.1.79, 1.1.1.81 | 1590_._344_._peg_._1425 or 1590_._344_._peg_._1425 | -
D-Glycerate:NAD+ 2-oxidoreductase | NAD + Glycerate <=> NADH + H+ + Hydroxypyruvate | cytosol | 1.1.1.26, 1.1.1.29, 1.1.1.81 | 1590_._344_._peg_._1425 or 1590_._344_._peg_._1425 or 1590_._344_._peg_._1425 | -
ATP:L-homoserine O-phosphotransferase | ATP + L-Homoserine <=> ADP + H+ + O-Phospho-L-homoserine | cytosol | 2.7.1.39 | 1590_._344_._peg_._2244 | -
O-phospho-L-homoserine phosphate-lyase (adding water;L-threonine-forming) | H2O + O-Phospho-L-homoserine => Phosphate + L-Threonine | cytosol | 4.2.3.1, 4.2.99.2 | 1590_._344_._peg_._753 | -
L-Arginine:glycine amidinotransferase | Glycine + L-Arginine <=> Ornithine + Glycocyamine | cytosol | 2.1.4.1 | 1590_._344_._peg_._108 | -
rxn12191 | NADP + Choline <=> NADPH + H+ + Betaine aldehyde | cytosol | 1.1.1.-, 1.1.1.1 | 1590_._344_._peg_._1008 or 1590_._344_._peg_._1068 or 1590_._344_._peg_._1928 or 1590_._344_._peg_._480 or 1590_._344_._peg_._74 | -
choline dehydrogenase | NAD + Choline <=> NADH + H+ + Betaine aldehyde | cytosol | 1.1.1.1 | 1590_._344_._peg_._1008 or 1590_._344_._peg_._1068 or 1590_._344_._peg_._1928 or 1590_._344_._peg_._480 or 1590_._344_._peg_._74 | -
L-cystathionine cysteine-lyase (deaminating; 2-oxobutanoate-forming) | H2O + Cystathionine => NH3 + L-Cysteine + 2-Oxobutyrate | cytosol | 4.4.1.1 | 1590_._344_._peg_._412 | -
L-serine hydro-lyase (adding hydrogen sulfide, L-cysteine-forming) | L-Serine + H+ + H2S <=> H2O + L-Cysteine | cytosol | 4.2.1.22 | 1590_._344_._peg_._413 | -
D-serine ammonia-lyase | D-Serine => NH3 + Pyruvate | cytosol | 4.3.1.18 | 1590_._344_._peg_._735 | -
L-serine ammonia-lyase | L-Serine => NH3 + Pyruvate | cytosol | 4.2.1.13, 4.3.1.17, 4.3.1.19 | 1590_._344_._peg_._1710 and 1590_._344_._peg_._1711 | -
5,10-Methylenetetrahydrofolate:glycine hydroxymethyltransferase | H2O + Glycine + 5-10-Methylenetetrahydrofolate <=> L-Serine + Tetrahydrofolate | cytosol | 2.1.2.1 | 1590_._344_._peg_._2157 | -
L-serine hydro-lyase [adding 1-C-(indol-3-yl)glycerol 3-phosphate; L-tryptophan and glyceraldehyde-3-phosphate-forming] | L-Serine + Indoleglycerol phosphate => H2O + L-Tryptophan + Glyceraldehyde3-phosphate | cytosol | 4.2.1.20 | 1590_._344_._peg_._1001 and 1590_._344_._peg_._1002 | -
S-aminomethyldihydrolipoylprotein:(6S)-tetrahydrofolate aminomethyltransferase (ammonia-forming) | Tetrahydrofolate + S-Aminomethyldihydrolipoylprotein => NH3 + 5-10-Methylenetetrahydrofolate + Dihydrolipolprotein | cytosol | 2.1.2.10 | 1590_._344_._peg_._788 | -